NT5002 (franciscozorrilla/melanie_screen_GEMs): Transport, Outer Membrane
Organism: an organism or community that the file does not name
22 reactions and 15 genes.
The model file names no subsystems; reactions are grouped by the subsystem or pathway that their identifiers have in BiGG, VMH, KEGG or MetaCyc, so a group may be only a fragment of its pathway.

1. 3-methylbutanoic acid transport via diffusion (extracellular to periplasm) (3MBtex)
   3-Methylbutanoic acid [extracellular space] ⇌ 3-Methylbutanoic acid [periplasm]
   Genes: NZ_CP072256_1_31

2. 4-Hydroxybenzoate transport (extracellular) (4HBZtex)
   4-Hydroxybenzoate [extracellular space] ⇌ 4-Hydroxybenzoate [periplasm]
   Genes: NZ_CP072256_1_31

3. Chloramphenicol transport via TolC system (CMtpp)
   Chloramphenicol [periplasm] + H+ [periplasm] → H+ [cytosol] + Chloramphenicol [extracellular space]
   Genes: (NZ_CP072255_1_1454 and NZ_CP072255_1_3719) or (NZ_CP072255_1_1454 and NZ_CP072255_1_1711 and NZ_CP072255_1_3719) or (NZ_CP072255_1_1454 and NZ_CP072255_1_2946 and NZ_CP072255_1_705) or (NZ_CP072255_1_1454 and NZ_CP072255_1_3719 and NZ_CP072255_1_705) or (NZ_CP072255_1_1454 and NZ_CP072255_1_704 and NZ_CP072255_1_705)

4. Cromate transport via diffusion (extracellular to periplasm) (CRO4tex)
   Chromate [extracellular space] ⇌ Chromate [periplasm]
   Genes: NZ_CP072256_1_31

5. Deoxyadenosine transport via diffusion (extracellular to periplasm) (DADNtex)
   Deoxyadenosine [extracellular space] ⇌ Deoxyadenosine [periplasm]

6. Deoxycytidine transport via diffusion (extracellular to periplasm) (DCYTtex)
   Deoxycytidine [extracellular space] ⇌ Deoxycytidine [periplasm]

7. Doxorubicin transport via TolC system (DOXRBCNtpp)
   Doxorubicin [periplasm] + H+ [periplasm] → H+ [cytosol] + Doxorubicin [extracellular space]
   Genes: (NZ_CP072255_1_1454 and NZ_CP072255_1_3719) or (NZ_CP072255_1_1454 and NZ_CP072255_1_1711 and NZ_CP072255_1_3719) or (NZ_CP072255_1_1454 and NZ_CP072255_1_2946 and NZ_CP072255_1_705) or (NZ_CP072255_1_1454 and NZ_CP072255_1_3719 and NZ_CP072255_1_705) or (NZ_CP072255_1_1454 and NZ_CP072255_1_704 and NZ_CP072255_1_705)

8. Deoxyuridine transport via diffusion (extracellular to periplasm) (DURItex)
   Deoxyuridine [extracellular space] ⇌ Deoxyuridine [periplasm]

9. Ferric-dicitrate transport via ton system (extracellular) (FE3DCITtonex)
   Fe(III)dicitrate [extracellular space] + H+ [periplasm] → H+ [cytosol] + Fe(III)dicitrate [periplasm]
   Genes: NZ_CP072255_1_3969 or (NZ_CP072255_1_2189 and NZ_CP072255_1_3969)

10. Fe-enterobactin transport via ton system (extracellular) (FEENTERtonex)
   Fe-enterobactin [extracellular space] + H+ [periplasm] → H+ [cytosol] + Fe-enterobactin [periplasm]
   Genes: NZ_CP072255_1_3969 or (NZ_CP072255_1_1182 and NZ_CP072255_1_3969) or (NZ_CP072255_1_3840 and NZ_CP072255_1_3969) or (NZ_CP072255_1_3969 and NZ_CP072255_1_618)

11. Fusidic acid transport via TolC system (FUSAtpp)
   Fusidic acid [periplasm] + H+ [periplasm] → H+ [cytosol] + Fusidic acid [extracellular space]
   Genes: (NZ_CP072255_1_1454 and NZ_CP072255_1_3719) or (NZ_CP072255_1_1454 and NZ_CP072255_1_1711 and NZ_CP072255_1_3719) or (NZ_CP072255_1_1454 and NZ_CP072255_1_2946 and NZ_CP072255_1_705) or (NZ_CP072255_1_1454 and NZ_CP072255_1_3719 and NZ_CP072255_1_705) or (NZ_CP072255_1_1454 and NZ_CP072255_1_704 and NZ_CP072255_1_705)

12. Guanine transport via diffusion (extracellular to periplasm) (GUAtex)
   Guanine [extracellular space] ⇌ Guanine [periplasm]
   Genes: NZ_CP072256_1_31

13. 4-hydroxyphenylacetate transport via diffusion (extracellular to periplasm) (HPAtex)
   4-Hydroxyphenylacetate [extracellular space] ⇌ 4-Hydroxyphenylacetate [periplasm]
   Genes: NZ_CP072255_1_2882

14. Isobutyrate transport via diffusion (extracellular to periplasm) (IBTtex)
   Isobutyrate [extracellular space] ⇌ Isobutyrate [periplasm]
   Genes: NZ_CP072256_1_31

15. Minocycline transport via TolC system (MINCYCtpp)
   H+ [periplasm] + Minocycline [periplasm] → H+ [cytosol] + Minocycline [extracellular space]
   Genes: (NZ_CP072255_1_1454 and NZ_CP072255_1_3719) or (NZ_CP072255_1_1454 and NZ_CP072255_1_1711 and NZ_CP072255_1_3719) or (NZ_CP072255_1_1454 and NZ_CP072255_1_2946 and NZ_CP072255_1_705) or (NZ_CP072255_1_1454 and NZ_CP072255_1_3719 and NZ_CP072255_1_705) or (NZ_CP072255_1_1454 and NZ_CP072255_1_704 and NZ_CP072255_1_705)

16. Salmochelin S4 Fe III transport via ton system extracellular (SALCHS4FEtonex)
   H+ [periplasm] + Salmochelin-S4-Fe-III [extracellular space] → H+ [cytosol] + Salmochelin-S4-Fe-III [periplasm]
   Genes: NZ_CP072255_1_3840 or (NZ_CP072255_1_1182 and NZ_CP072255_1_3969) or (NZ_CP072255_1_1285 and NZ_CP072255_1_3969) or (NZ_CP072255_1_3646 and NZ_CP072255_1_3969) or (NZ_CP072255_1_3840 and NZ_CP072255_1_3969)

17. Toluene  outer membrane porin transport (TOLtex)
   Toluene [extracellular space] ⇌ Toluene [periplasm]
   Genes: NZ_CP072256_1_31

18. Tetracycline transport via TolC system (TTRCYCtpp)
   H+ [periplasm] + Tetracycline [periplasm] → H+ [cytosol] + Tetracycline [extracellular space]
   Genes: (NZ_CP072255_1_1454 and NZ_CP072255_1_3719) or (NZ_CP072255_1_1454 and NZ_CP072255_1_1711 and NZ_CP072255_1_3719) or (NZ_CP072255_1_1454 and NZ_CP072255_1_2946 and NZ_CP072255_1_705) or (NZ_CP072255_1_1454 and NZ_CP072255_1_3719 and NZ_CP072255_1_705) or (NZ_CP072255_1_1454 and NZ_CP072255_1_704 and NZ_CP072255_1_705)

19. Novobiocin transport via diffusion (extracellular to periplasm) (NOVBCNtex)
   Novobiocin [extracellular space] ⇌ Novobiocin [periplasm]
   Genes: none (spontaneous)

20. Novobiocin transport via TolC system (NOVBCNtpp)
   H+ [periplasm] + Novobiocin [periplasm] → H+ [cytosol] + Novobiocin [extracellular space]
   Genes: (NZ_CP072255_1_1454 and NZ_CP072255_1_3719) or (NZ_CP072255_1_1454 and NZ_CP072255_1_1711 and NZ_CP072255_1_3719) or (NZ_CP072255_1_1454 and NZ_CP072255_1_2946 and NZ_CP072255_1_705) or (NZ_CP072255_1_1454 and NZ_CP072255_1_3719 and NZ_CP072255_1_705) or (NZ_CP072255_1_1454 and NZ_CP072255_1_704 and NZ_CP072255_1_705)

21. Rifampin transport via diffusion (extracellular to periplasm) (RFAMPtex)
   Rifampin [extracellular space] ⇌ Rifampin [periplasm]
   Genes: none (spontaneous)

22. Rifampin transport via TolC system (RFAMPtpp)
   H+ [periplasm] + Rifampin [periplasm] → H+ [cytosol] + Rifampin [extracellular space]
   Genes: (NZ_CP072255_1_1454 and NZ_CP072255_1_3719) or (NZ_CP072255_1_1454 and NZ_CP072255_1_1711 and NZ_CP072255_1_3719) or (NZ_CP072255_1_1454 and NZ_CP072255_1_2946 and NZ_CP072255_1_705) or (NZ_CP072255_1_1454 and NZ_CP072255_1_3719 and NZ_CP072255_1_705) or (NZ_CP072255_1_1454 and NZ_CP072255_1_704 and NZ_CP072255_1_705)